One subsystem of 261299.0 (lanl/friendlyNets), a genome-scale metabolic model of Intestinibacter bartlettii: 6 reactions and 1 gene.
The model file names no subsystems; reactions are grouped by the subsystem or pathway that their identifiers have in BiGG, VMH, KEGG or MetaCyc, so a group may be only a fragment of its pathway.

1. Biotin:CoA ligase (AMP-forming), EC 6.2.1.11, 6.3.4.10, 6.3.4.11
   BIOT + ATP => PPi + Biotinyl-5-AMP  (cytosol)
   Genes: UWO81083.1

2. Biotinyl-5'-AMP:apo-[carboxylase] ligase (AMP-forming), EC 6.3.4.10, 6.3.4.11, 6.3.4.15
   Biotinyl-5-AMP + Apo-[carboxylase] <=> AMP + H+ + Holo-[carboxylase]  (cytosol)
   Genes: UWO81083.1

3. pimelyl-[acyl-carrier protein] methyl ester hydrolase, EC 3.1.1.85
   O-[S-(6-methoxycarbonylhexanoyl)pantetheine-4'-phosphoryl]-L-serine(1-) residue + H2O => 7-Hydroxy-7-oxoheptanoyl-[acyl-carrier protein] + Methanol  (cytosol)

4. RXN-11484, EC 2.3.1.47
   L-Alanine + H+ + 7-Hydroxy-7-oxoheptanoyl-[acyl-carrier protein] => CO2 + 8-Amino-7-oxononanoate + ACP  (cytosol)

5. S-Adenosyl-L-methionine:8-amino-7-oxononanoate aminotransferase, EC 2.6.1.62
   8-Amino-7-oxononanoate + S-Adenosyl-L-methionine => 7-8-Diaminononanoate + S-Adenosyl-4-methylthio-2-oxobutanoate  (cytosol)

6. 7,8-Diaminononanoate:carbon-dioxide cyclo-ligase, EC 6.3.3.3
   ATP + CO2 + 7-8-Diaminononanoate => Dethiobiotin + ADP + Phosphate + 3 H+  (cytosol)

Subsystem: Biotin metabolism